Cardiolipin Biosynthesis CL(14:0/i-18:0/a-21:0/i-21:0) (SMP0204055)

Organism: Homo sapiens
Category: Metabolite Pathway / Metabolic

Description:
Cardiolipin (CL) is an important component of the inner mitochondrial membrane where it constitutes about 20% of the total lipid composition. It is essential for the optimal function of numerous enzymes that are involved in mitochondrial energy metabolism (Wikipedia). Cardiolipin biosynthesis occurs mainly in the mitochondria, but there also exists an alternative synthesis route for CDP-diacylglycerol that takes place in the endoplasmic reticulum. This second route may supplement this pathway. All membrane-localized enzymes are coloured dark green in the image. First, dihydroxyacetone phosphate (or glycerone phosphate) from glycolysis is used by the cytosolic enzyme glycerol-3-phosphate dehydrogenase [NAD(+)] to synthesize sn-glycerol 3-phosphate. Second, the mitochondrial outer membrane enzyme glycerol-3-phosphate acyltransferase esterifies an acyl-group to the sn-1 position of sn-glycerol 3-phosphate to form 1-acyl-sn-glycerol 3-phosphate (lysophosphatidic acid or LPA). Third, the enzyme 1-acyl-sn-glycerol-3-phosphate acyltransferase converts LPA into phosphatidic acid (PA or 1,2-diacyl-sn-glycerol 3-phosphate) by esterifying an acyl-group to the sn-2 position of the glycerol backbone. PA is then transferred to the inner mitochondrial membrane to continue cardiolipin synthesis. Fourth, magnesium-dependent phosphatidate cytidylyltransferase catalyzes the conversion of PA into CDP-diacylglycerol. Fifth, CDP-diacylglycerol--glycerol-3-phosphate 3-phosphatidyltransferase synthesizes phosphatidylglycerophosphate (PGP). Sixth, phosphatidylglycerophosphatase and protein-tyrosine phosphatase dephosphorylates PGP to form phosphatidylglycerol (PG). Last, cardiolipin synthase catalyzes the synthesis of cardiolipin by transferring a phosphatidyl group from a second CDP-diacylglycerol to PG. It requires a divalent metal cation cofactor.

Reactions among these elements:
1. Dihydroxyacetone phosphate + NADH => Glycerol 3-phosphate + NAD; catalysed by Glycerol-3-phosphate dehydrogenase [NAD(+)], cytoplasmic (GPD1)
2. Tetradecanoyl-CoA  + Glycerol 3-phosphate => Coenzyme A + LysoPA(14:0/0:0); catalysed by Glycerol-3-phosphate acyltransferase (GPAM), glycerol-3-phosphate acyltransferase

Proteins:
Glycerol-3-phosphate dehydrogenase [NAD(+)], cytoplasmic (GPD1, P21695); 1-Acyl-sn-glycerol-3-phosphate acyltransferase epsilon (AGPAT5, Q9NUQ2); Phosphatidate cytidylyltransferase 2 (CDS2, O95674); CDP-diacylglycerol--glycerol-3-phosphate 3-phosphatidyltransferase, mitochondrial (PGS1, Q32NB8); Phosphatidylglycerophosphatase and protein-tyrosine phosphatase 1 (PTPMT1, Q8WUK0); Cardiolipin synthase (CRLS1, Q9UJA2); Glycerol-3-phosphate acyltransferase

Genes in the diagram:
GPAM

Metabolites:
CDP-DG(a-21:0/i-21:0); Coenzyme A; Cytidine monophosphate; Cytidine triphosphate; Dihydroxyacetone phosphate; Glycerol 3-phosphate; Hydrogen Ion; Isooctadecanoyl-CoA; LysoPA(14:0/0:0); NAD; NADH; PG(16:0/16:0); Phosphate; Pyrophosphate; Tetradecanoyl-CoA ; Water

References:
PMID 16678169, PMID 21173190, PMID 22409430, PMID 16460752, PMID 24549054, PMID 7772607, PMID 14702039, PMID 17974005